One subsystem of blankName (saracardoso/Metabolic_Models), a genome-scale metabolic model of Homo sapiens: 4 reactions and 3 genes.

reaction | equation | compartment | EC | gene rule | PMID
MAR01533 | 5alpha-cholesta-7,24-dien-3beta-ol + H+ + NADPH => lathosterol + NADP+ | cytosol | 1.3.1.72 | DHCR24 | 7946524
MAR01557 | H+ + lathosterol + NADH + O2 => 2 H2O + NAD+ + provitamin D3 | cytosol | 1.14.21.6 | SC5D | 11731337, 7946524
MAR01565 | H+ + NADPH + provitamin D3 => cholesterol + NADP+ | cytosol | 1.3.1.21 | DHCR7 | 15670717, 7946524, 9465114 Closed in the default model.
MAR01558 | H+ + lathosterol + NADPH + O2 => 2 H2O + NADP+ + provitamin D3 | cytosol | 1.14.21.6 | SC5D | 11731337, 7946524

Subsystem: Cholesterol biosynthesis 2